AGORA2 Enterococcus faecalis SF26630: Squalene and cholesterol synthesis
Organism: Enterococcus faecalis SF26630
5 reactions and 5 genes.

- CoA + H+ + Hydroxymethylglutaryl-CoA <-> Acetoacetyl-CoA + Acetyl-CoA + H2O in the cytosol. Hydroxymethylglutaryl CoA synthase (EC 2.3.3.10), encoded by UCE_RS10950. MetaNetX MNXR100660.
- ATP + (R)-mevalonate -> (R)-5-phosphonatomevalonate(3-) + ADP + H+ in the cytosol. Mevalonate Kinase (ATP) Cytosol, encoded by UCE_RS08620. MetaNetX MNXR3507.
- (R)-5-phosphonatomevalonate(3-) + ATP -> (R)-5-Diphosphomevalonate + ADP in the cytosol. Phosphomevalonate Kinase, Cytosol, encoded by UCE_RS08610. MetaNetX MNXR69766.
- (R)-5-Diphosphomevalonate + ATP -> ADP + CO2 + Isopentenyl diphosphate + phosphate in the cytosol. Diphosphomevalonate Decarboxylase, Cytosol, encoded by UCE_RS08615. MetaNetX MNXR68753.
- Isopentenyl diphosphate <-> Dimethylallyl diphosphate in the cytosol. Isopentenyl-Diphosphate D-Isomerase (EC 5.3.3.2), encoded by UCE_RS08605. Rhea 23287; KEGG R01123; MetaNetX MNXR100796.